Metabolic pathways - Xiphophorus couchianus (Monterrey platyfish) (part 14 of 14)
KEGG pathway xco01100
Organism: Xiphophorus couchianus (Monterrey platyfish) (Eukaryotes > Animals > Fishes > other Teleostei)
Projected from a reference pathway through KEGG orthologs, so not all of it need apply to this organism.

Further reactions:
* 9-cis-Retinol <=> 9-cis-Retinal. 9-cis-Retinol + NAD+ <=> 9-cis-Retinal + NADH + H+ (R08382, EC 1.1.1.315). Catalysed by 11-cis-retinol dehydrogenase / 3alpha-hydroxysteroid dehydrogenase: rdh5.
* 9-cis-Retinal <=> 9-cis-Retinoic acid. 9-cis-Retinal + Oxygen + H2O <=> 9-cis-Retinoic acid + Hydrogen peroxide (R08384, EC 1.2.3.1). Catalysed by aldehyde oxidase: aox6.
* 9-cis-Retinal <=> 9-cis-Retinoic acid. 9-cis-Retinal + NAD+ + H2O <=> 9-cis-Retinoic acid + NADH + H+ (R08385, EC 1.2.1.36). Catalysed by retinal dehydrogenase: aldh1a2, aldh1a3.
* 9-cis-Retinol <=> 9-cis-Retinal. 9-cis-Retinol + NADP+ <=> 9-cis-Retinal + NADPH + H+ (R08383, EC 1.1.1.-). Catalysed by dehydrogenase/reductase SDR family member 4: dhrs4; retinol dehydrogenase 12: rdh12, 114136803, 114136805, rdh12l, crdhl, 114142894, 114154490.
* Allopregnanolone <=> 5alpha-Pregnane-3alpha,17alpha-diol-20-one. Allopregnanolone + [Reduced NADPH---hemoprotein reductase] + Oxygen <=> 5alpha-Pregnane-3alpha,17alpha-diol-20-one + [Oxidized NADPH---hemoprotein reductase] + H2O (R13213, EC 1.14.14.19). Catalysed by steroid 17alpha-monooxygenase / 17alpha-hydroxyprogesterone deacetylase: cyp17a1, cyp17a2.
* N-Acetyl-D-galactosamine <=> N-Acetyl-alpha-D-galactosamine 1-phosphate. N-Acetyl-D-galactosamine + ATP <=> N-Acetyl-alpha-D-galactosamine 1-phosphate + ADP (R08967, EC 2.7.1.157). Catalysed by N-acetylgalactosamine kinase: galk2 (114136950).
* Links Long-chain acyl-CoA and CoA. Long-chain acyl-CoA + H2O <=> Long-chain fatty acid + CoA (R09450, EC 3.1.2.2). Catalysed by acyl-coenzyme A thioesterase 1/2/4: 114146464, acot20, 114146467, 114146469, 114149730, 114158829, 114161226; acyl-coenzyme A thioesterase THEM4: them4 (114142257); acyl-coenzyme A thioesterase 7: acot7; acyl-coenzyme A thioesterase MBLAC2: mblac2 (114154554).
* Prostaglandin F2alpha <=> Prostaglandin H2. Thioredoxin + Prostaglandin H2 <=> Thioredoxin disulfide + Prostaglandin F2alpha (R09506, EC 1.11.1.20). Catalysed by prostamide/prostaglandin F2alpha synthase: prxl2b (114135769).
* FADH2 <=> FAD. FAD + NADPH + H+ <=> FADH2 + NADP+ (R09520, EC 1.5.1.30). Catalysed by biliverdin reductase / flavin reductase: blvrb.
* Phosphatidylinositol-3,4,5-trisphosphate <=> 1-Phosphatidyl-1D-myo-inositol 3,4-bisphosphate. Phosphatidylinositol-3,4,5-trisphosphate + H2O <=> 1-Phosphatidyl-1D-myo-inositol 3,4-bisphosphate + Orthophosphate (R09827, EC 3.1.3.36, 3.1.3.86). Catalysed by inositol polyphosphate 5-phosphatase INPP5B/F: ocrl, inpp5b; phosphatidylinositol-3,4,5-trisphosphate 5-phosphatase 1: inpp5d (114151307); phosphatidylinositol-3,4,5-trisphosphate 5-phosphatase 2: inppl1a (114133153), inppl1b (114139388); inositol polyphosphate 5-phosphatase INPP5E: inpp5e; synaptojanin: synj1.
* Leukotriene C4 <=> Leukotriene D4. Leukotriene C4 + H2O <=> Leukotriene D4 + L-Glutamate (R09875, EC 3.4.19.14). Catalysed by gamma-glutamyltranspeptidase / glutathione hydrolase / leukotriene-C4 hydrolase: ggt1b, ggt5b, 114154257, 114154258, ggt1a.
* 2,3-Epoxymenaquinone <=> Menaquinol. 2,3-Epoxymenaquinone + Gla protein + H2O <=> Menaquinol + Gla protein precursor + CO2 + Oxygen (R09991, EC 4.1.1.90). Catalysed by vitamin K-dependent gamma-carboxylase: ggcx.
* 2,3-Epoxymenaquinone <=> Menaquinone. 2,3-Epoxymenaquinone + Dithiothreitol <=> Menaquinone + Oxidized dithiothreitol + H2O (R09992, EC 1.17.4.4). Catalysed by vitamin-K-epoxide reductase (warfarin-sensitive): vkorc1, vkorc1l1.
* Linamarin <=> Acetone cyanohydrin. Linamarin + H2O <=> Acetone cyanohydrin + beta-D-Glucose (R10040, EC 3.2.1.21). Catalysed by beta-glucosidase: gba3.
* N-Acetylaspartylglutamate <=> N-Acetyl-L-aspartate. ATP + N-Acetyl-L-aspartate + L-Glutamate <=> ADP + Orthophosphate + N-Acetylaspartylglutamate (R10678, EC 6.3.2.41). Catalysed by beta-citrylglutamate/N-acetylaspartylglutamate synthase: rimkla.
* Very-long-chain (3R)-3-hydroxyacyl-CoA <=> Very-long-chain 3-oxoacyl-CoA. Very-long-chain (3R)-3-hydroxyacyl-CoA + NADP+ <=> Very-long-chain 3-oxoacyl-CoA + NADPH + H+ (R10826, EC 1.1.1.330). Catalysed by 17beta-estradiol 17-dehydrogenase / very-long-chain 3-oxoacyl-CoA reductase: hsd17b12b, 114153381, 114153382, hsd17b12a.
* Very-long-chain (3R)-3-hydroxyacyl-CoA <=> Very-long-chain trans-2,3-dehydroacyl-CoA. Very-long-chain (3R)-3-hydroxyacyl-CoA <=> Very-long-chain trans-2,3-dehydroacyl-CoA + H2O (R10827, EC 4.2.1.134). Catalysed by very-long-chain (3R)-3-hydroxyacyl-CoA dehydratase: hacd1 (114136771), 114143381, hacd2 (114147919), hacd4 (114157528), hacd3 (114159466).
* 1-Phosphatidyl-1D-myo-inositol 3,5-bisphosphate <=> 1-Phosphatidyl-1D-myo-inositol 5-phosphate. 1-Phosphatidyl-1D-myo-inositol 3,5-bisphosphate + H2O <=> 1-Phosphatidyl-1D-myo-inositol 5-phosphate + Orthophosphate (R10928, EC 3.1.3.95). Catalysed by myotubularin: mtm1; myotubularin-related protein 1/2: mtmr2 (114152924), 114157059; myotubularin-related protein 3/4: mtmr4 (114152870), mtmr3 (114154184); myotubularin-related protein 6/7/8: mtmr6 (114137026), mtmr7a (114139291), mtmr7b (114144293); myotubularin-related protein 14: mtmr14 (114135172).
* 1-Phosphatidyl-1D-myo-inositol 5-phosphate <=> 1-Phosphatidyl-D-myo-inositol 4,5-bisphosphate. ATP + 1-Phosphatidyl-1D-myo-inositol 5-phosphate <=> ADP + 1-Phosphatidyl-D-myo-inositol 4,5-bisphosphate (R05803, EC 2.7.1.149). Catalysed by 1-phosphatidylinositol-5-phosphate 4-kinase: 114134877, pip4k2aa (114136696), pip4k2ca (114140496), pip4k2b (114144473).
* (S)-2-Aminobutanoate <=> 2-Oxobutanoate. (S)-2-Aminobutanoate + 2-Oxoglutarate <=> 2-Oxobutanoate + L-Glutamate (R10991, EC 2.6.1.42). Catalysed by branched-chain amino acid aminotransferase: 114146422, bcat2.
* (S)-2-Aminobutanoate <=> 2-Oxobutanoate. L-Alanine + 2-Oxobutanoate <=> Pyruvate + (S)-2-Aminobutanoate (R10992, EC 2.6.1.44). Catalysed by alanine-glyoxylate transaminase / (R)-3-amino-2-methylpropionate-pyruvate transaminase: agxt2.
* (S)-2-Aminobutanoate <=> gamma-L-Glutamyl-L-2-aminobutyrate. ATP + L-Glutamate + (S)-2-Aminobutanoate <=> ADP + Orthophosphate + gamma-L-Glutamyl-L-2-aminobutyrate (R10993, EC 6.3.2.2). Catalysed by glutamate---cysteine ligase catalytic subunit: gclc; glutamate---cysteine ligase regulatory subunit: gclm.
* gamma-L-Glutamyl-L-2-aminobutyrate <=> Ophthalmate. ATP + gamma-L-Glutamyl-L-2-aminobutyrate + Glycine <=> ADP + Orthophosphate + Ophthalmate (R10994, EC 6.3.2.3). Catalysed by glutathione synthase: gss.
* 1-Phosphatidyl-1D-myo-inositol 3,5-bisphosphate <=> 1-Phosphatidyl-1D-myo-inositol 3-phosphate. 1-Phosphatidyl-1D-myo-inositol 3,5-bisphosphate + H2O <=> 1-Phosphatidyl-1D-myo-inositol 3-phosphate + Orthophosphate (R12124, EC 3.1.3.-). Catalysed by phosphatidylinositol 3,5-bisphosphate 5-phosphatase: fig4a (114158832).
* Polyprenol <=> Dolichol. Dolichol + NADP+ <=> Polyprenol + NADPH + H+ (R12299, EC 1.3.1.94). Catalysed by 3-oxo-5-alpha-steroid 4-dehydrogenase 3 / polyprenol reductase: srd5a3.
* Dolichol <=> Dolichyl phosphate. CTP + Dolichol <=> CDP + Dolichyl phosphate (R01018, EC 2.7.1.108). Catalysed by dolichol kinase: dolk (114150225).
* Dolichol <=> Dolichal. Dolichol + NADP+ <=> Dolichal + NADPH + H+ (R13403, EC 1.1.1.441). Catalysed by polyprenol dehydrogenase [NAD(P)H]: dhrsx (114140424), 114148261.
* Dolichal <=> ditrans,polycis-Polyprenal. Dolichal + NADP+ <=> ditrans,polycis-Polyprenal + NADPH + H+ (R13444, EC 1.3.1.94). Catalysed by 3-oxo-5-alpha-steroid 4-dehydrogenase 3 / polyprenol reductase: srd5a3.
* C22972 <=> C22966 + Hexadecanoic acid. C22972 + H2O <=> C22966 + Hexadecanoic acid (R12687, EC 3.-.-.-). Catalysed by GPI inositol-deacylase: pgap1.
* C22966 <=> C22967. C22966 + H2O <=> C22967 + Unsaturated fatty acid (R13395, EC 3.1.1.-). Catalysed by post-GPI attachment to proteins factor 3: pgap3.
* Daidzin <=> Daidzein. Daidzin + H2O <=> Daidzein + beta-D-Glucose (R13051, EC 3.2.1.21). Catalysed by beta-glucosidase: gba3.
* 5alpha-Pregnane-3,20-dione <=> 5alpha-Pregnan-17alpha-ol-3,20-dione. 5alpha-Pregnane-3,20-dione + [Reduced NADPH---hemoprotein reductase] + Oxygen <=> 5alpha-Pregnan-17alpha-ol-3,20-dione + [Oxidized NADPH---hemoprotein reductase] + H2O (R13212, EC 1.14.14.19). Catalysed by steroid 17alpha-monooxygenase / 17alpha-hydroxyprogesterone deacetylase: cyp17a1, cyp17a2.
* (GlcN)1 (Man)3 (EtN)2 (P)2 (protein)1 (Ino-P)1 <=> (GalNAc)1 (GlcN)1 (Man)3 (EtN)2 (P)2 (protein)1 (Ino-P)1. UDP-N-acetyl-D-galactosamine + G13046 <=> UDP + G13350 (R13390). Catalysed by post-GPI attachment to proteins factor 4: pgap4 (114144267).
* (GalNAc)1 (GlcN)1 (Man)3 (EtN)2 (P)2 (protein)1 (Ino-P)1 <=> (Gal)1 (GalNAc)1 (GlcN)1 (Man)3 (EtN)2 (P)2 (protein)1 (Ino-P)1. UDP-D-galactose + G13350 <=> UDP + G13351 (R13391, EC 2.4.1.62). Catalysed by ganglioside galactosyltransferase: b3galt4.
* Polyprenol <=> ditrans,polycis-Polyprenal. Polyprenol + NAD+ <=> ditrans,polycis-Polyprenal + NADH + H+ (R13402, EC 1.1.1.441). Catalysed by polyprenol dehydrogenase [NAD(P)H]: dhrsx, 114148261.
* 21-Deoxycortisol <=> 11beta-Hydroxyandrost-4-ene-3,17-dione. 21-Deoxycortisol + [Reduced NADPH---hemoprotein reductase] + Oxygen <=> 11beta-Hydroxyandrost-4-ene-3,17-dione + Acetate + [Oxidized NADPH---hemoprotein reductase] + H2O (R13460, EC 1.14.14.32). Catalysed by steroid 17alpha-monooxygenase / 17alpha-hydroxyprogesterone deacetylase: cyp17a1, cyp17a2.
* Acyl-[acyl-carrier protein] + Malonyl-[acyl-carrier protein] <=> 3-Oxoacyl-[acyl-carrier protein] + CO2 + Acyl-carrier protein (R02768, EC 2.3.1.179). Catalysed by 3-oxoacyl-[acyl-carrier-protein] synthase II: oxsm.

Other genes on the map:
* uqcrfs1 (114143353): cytochrome b-c1 complex subunit Rieske, mitochondrial-like [K00411; EC 7.1.1.8]
* 114155310: cytochrome b-c1 complex subunit Rieske, mitochondrial-like [K00411; EC 7.1.1.8]
* CYTB (26048199): cytochrome b [K00412]
* cyc1 (114135864): cytochrome c1, heme protein, mitochondrial [K00413]
* uqcrc1 (114135090): cytochrome b-c1 complex subunit 1, mitochondrial-like isoform X1 [K00414]
* uqcrc2b (114151416): cytochrome b-c1 complex subunit 2, mitochondrial-like isoform X1 [K00415]
* uqcrc2a (114160351): cytochrome b-c1 complex subunit 2, mitochondrial-like [K00415]
* 114147028: cytochrome b-c1 complex subunit 6, mitochondrial-like [K00416]
* 114151625: cytochrome b-c1 complex subunit 6, mitochondrial-like [K00416]
* uqcrb (114155876): cytochrome b-c1 complex subunit 7 [K00417]
* uqcrq (114139213): cytochrome b-c1 complex subunit 8 [K00418]
* uqcr10 (114149616): cytochrome b-c1 complex subunit 9 [K00419]
* uqcr11 (114146443): cytochrome b-c1 complex subunit 10-like [K00420]
* 114150618: cytochrome b-c1 complex subunit 10-like [K00420]
* scdb (114137859): acyl-CoA desaturase-like [K00507; EC 1.14.19.1]
* scd (114152115): acyl-CoA desaturase-like [K00507; EC 1.14.19.1]
* b3gat1b (114153496): galactosylgalactosylxylosylprotein 3-beta-glucuronosyltransferase 1-like isoform X1 [K00735; EC 2.4.1.135]
* b3gat1a (114161811): galactosylgalactosylxylosylprotein 3-beta-glucuronosyltransferase 1 isoform X1 [K00735; EC 2.4.1.135]
* st6gal2a (114148521): beta-galactoside alpha-2,6-sialyltransferase 2 [K00779; EC 2.4.3.1]
* glceb (114142896): D-glucuronyl C5-epimerase [K01793; EC 5.1.3.17]
* ATP8 (26048193): ATP synthase F0 subunit 8 [K02125]
* ATP6 (26048169): ATP synthase F0 subunit 6 [K02126]
* atp5pb (114136131): ATP synthase F(0) complex subunit B1, mitochondrial [K02127]
* 114143243: ATP synthase F(0) complex subunit C2, mitochondrial-like isoform X1 [K02128]
* atp5mc3a (114148084): ATP synthase F(0) complex subunit C3, mitochondrial-like [K02128]
* atp5mf (114160357): ATP synthase subunit f, mitochondrial [K02130]
* atp5pf (114137615): ATP synthase-coupling factor 6, mitochondrial [K02131]
* atp5f1a (114150072): ATP synthase subunit alpha, mitochondrial [K02132]
* 114154662: ATP synthase subunit alpha, mitochondrial-like [K02132]
* atp5f1b (114140742): ATP synthase subunit beta, mitochondrial [K02133; EC 7.1.2.2]
* atp5f1d (114151382): ATP synthase subunit delta, mitochondrial [K02134]
* atp5f1e (114149166): ATP synthase subunit epsilon, mitochondrial [K02135]
* atp5f1c (114160967): ATP synthase subunit gamma, mitochondrial isoform X1 [K02136]
* atp5po (114139362): ATP synthase subunit O, mitochondrial [K02137]
* atp5pd (114144781): ATP synthase subunit d, mitochondrial [K02138]
* atp5mg (114146098): ATP synthase subunit g, mitochondrial [K02140]
* atp5mg (114153173): ATP synthase subunit g, mitochondrial-like [K02140]
* atp6v1h (114146751): V-type proton ATPase subunit H isoform X1 [K02144]
* atp6v1ab (114136704): V-type proton ATPase catalytic subunit [K02145; EC 7.1.2.2]
* 114153696: V-type proton ATPase catalytic subunit A-like [K02145; EC 7.1.2.2]
* atp6v0d1 (114142797): V-type proton ATPase subunit d 1 [K02146]
* atp6v1b2a (114138165): V-type proton ATPase subunit B, brain isoform [K02147]
* atp6v1b2b (114149995): V-type proton ATPase subunit B, brain isoform [K02147]
* atp6v1c2 (114133886): V-type proton ATPase subunit [K02148]
* atp6v1c1 (114145317): V-type proton ATPase subunit [K02148]
* atp6v1c1b (114156244): V-type proton ATPase subunit [K02148]
* atp6v1d (114158445): V-type proton ATPase subunit [K02149]
* atp6v1e1a (114133195): V-type proton ATPase subunit E 1-like isoform X1 [K02150]
* atp6v1e1b (114136918): V-type proton ATPase subunit E 1-like [K02150]
* atp6v1f (114161166): V-type proton ATPase subunit F [K02151]
* atp6v1g1 (114136974): V-type proton ATPase subunit G 1-like [K02152]
* atp6v0e1 (114139633): V-type proton ATPase subunit e 2-like [K02153]
* atp6v0e2 (114144796): V-type proton ATPase subunit e 2-like [K02153]
* tcirg1b (114139538): V-type proton ATPase 116 kDa subunit a-like [K02154]
* atp6v0a2a (114149974): V-type proton ATPase 116 kDa subunit a-like [K02154]
* 114150880: V-type proton ATPase 116 kDa subunit a-like isoform X1 [K02154]
* atp6v0a2b (114154869): V-type proton ATPase 116 kDa subunit a [K02154]
* atp6v0a1a (114160259): V-type proton ATPase 116 kDa subunit a isoform X1 [K02154]
* atp6v0cb (114156501): V-type proton ATPase 16 kDa proteolipid subunit-like [K02155]
* atp6v0ca (114159520): V-type proton ATPase 16 kDa proteolipid subunit [K02155]
* COX1 (26048190): cytochrome c oxidase subunit I [K02256; EC 7.1.1.9]
* cox11 (114152426): cytochrome c oxidase assembly protein COX11, mitochondrial [K02258]
* cox17 (114147932): cytochrome c oxidase copper chaperone [K02260]
* COX2 (26048192): cytochrome c oxidase subunit II [K02261]
* COX3 (26048170): cytochrome c oxidase subunit III [K02262]
* cox4i2 (114142106): cytochrome c oxidase subunit 4 isoform 2, mitochondrial-like [K02263]
* cox4i1 (114143247): cytochrome c oxidase subunit 4 isoform 1, mitochondrial [K02263]
* cox5aa (114133329): cytochrome c oxidase subunit 5A, mitochondrial-like [K02264]
* cox5ab (114143184): cytochrome c oxidase subunit 5A, mitochondrial-like [K02264]
* cox5b2 (114138567): cytochrome c oxidase subunit 5B, mitochondrial-like [K02265]
* 114149925: cytochrome c oxidase subunit 5B, mitochondrial-like [K02265]
* 114149926: cytochrome c oxidase subunit 5B, mitochondrial-like [K02265]
* cox6a1 (114154979): cytochrome c oxidase subunit 6A, mitochondrial [K02266]
* cox6a2 (114160174): cytochrome c oxidase subunit 6A, mitochondrial [K02266]
* cox6b2 (114140939): cytochrome c oxidase subunit 6B1-like [K02267]
* cox6b1 (114155206): cytochrome c oxidase subunit 6B1-like [K02267]
* 114155485: cytochrome c oxidase subunit 6B1-like [K02267]
* cox6c (114134891): cytochrome c oxidase subunit 6C-1 [K02268]
* cox7a2l (114152318): cytochrome c oxidase subunit 7A-related protein, mitochondrial [K02270]
* cox7a1 (114161789): cytochrome c oxidase subunit 7A2, mitochondrial-like [K02270]
* cox7b (114153815): cytochrome c oxidase subunit 7B, mitochondrial-like [K02271]
* cox7c (114155164): cytochrome c oxidase subunit 7C, mitochondrial [K02272]
* cox8a (114134483): cytochrome c oxidase subunit 8A, mitochondrial [K02273]
* fuom (114138622): fucose mutarotase isoform X1 [K02431; EC 5.1.3.29]
* gnpda2 (114134481): glucosamine-6-phosphate isomerase 2 [K02564; EC 3.5.99.6]
* gnpda1 (114138650): glucosamine-6-phosphate isomerase 1 [K02564; EC 3.5.99.6]
* ndst1a (114139014): bifunctional heparan sulfate N-deacetylase/N-sulfotransferase 1 [K02576; EC 3.5.1.-, 2.8.2.8]
* ndst2a (114137968): bifunctional heparan sulfate N-deacetylase/N-sulfotransferase 2 [K02577; EC 3.5.1.-, 2.8.2.8]
* ndst3 (114145146): bifunctional heparan sulfate N-deacetylase/N-sulfotransferase 4-like isoform X1 [K02579; EC 3.5.1.-, 2.8.2.8]
* slc33a1 (114161867): acetyl-coenzyme [K03372; EC 2.3.1.-]
* atp6v0b (114146791): V-type proton ATPase 21 kDa proteolipid subunit [K03661]
* atp6ap1a (114140292): V-type proton ATPase subunit S1 [K03662]
* 114140367: V-type proton ATPase subunit S1-like [K03662]
* ndufs4 (114155144): NADH dehydrogenase [ubiquinone] iron-sulfur protein 4, mitochondrial isoform X1 [K03937]
* ndufs5 (114156667): NADH dehydrogenase [ubiquinone] iron-sulfur protein 5 [K03938]
* ndufs6 (114156586): NADH dehydrogenase [ubiquinone] iron-sulfur protein 6, mitochondrial [K03939]
* ndufv3 (114147806): NADH dehydrogenase [ubiquinone] flavoprotein 3, mitochondrial isoform X1 [K03944]
* ndufa1 (114138883): NADH dehydrogenase [ubiquinone] 1 alpha subcomplex subunit 1 [K03945]
* ndufa2 (114152806): NADH dehydrogenase [ubiquinone] 1 alpha subcomplex subunit 2 [K03946]
* ndufa3 (114141566): NADH dehydrogenase [ubiquinone] 1 alpha subcomplex subunit 3 [K03947]
* coxfa4l2 (114135073): cytochrome c oxidase subunit NDUFA4-like [K03948]
* ndufa4l2a (114142323): NADH dehydrogenase [ubiquinone] 1 alpha subcomplex subunit 4-like 2 [K03948]
* ndufa4 (114149722): cytochrome c oxidase subunit NDUFA4 [K03948]
* coxfa4a (114160248): cytochrome c oxidase subunit NDUFA4-like [K03948]
* ndufa5 (114160776): NADH dehydrogenase [ubiquinone] 1 alpha subcomplex subunit 5 [K03949]
* ndufa6 (114159812): NADH dehydrogenase [ubiquinone] 1 alpha subcomplex subunit 6 [K03950]
* ndufa7 (114150336): NADH dehydrogenase [ubiquinone] 1 alpha subcomplex subunit 7 [K03951]
* ndufa8 (114150121): NADH dehydrogenase [ubiquinone] 1 alpha subcomplex subunit 8 [K03952]
* ndufa9a (114135232): NADH dehydrogenase [ubiquinone] 1 alpha subcomplex subunit 9, mitochondrial [K03953]
* ndufa10 (114148355): NADH dehydrogenase [ubiquinone] 1 alpha subcomplex subunit 10, mitochondrial [K03954]
* ndufab1b (114159973): acyl carrier protein, mitochondrial [K03955]
* ndufa11 (114151446): LOW QUALITY PROTEIN: NADH dehydrogenase [ubiquinone] 1 alpha subcomplex subunit 11 [K03956]
* ndufb1 (114158241): NADH dehydrogenase [ubiquinone] 1 beta subcomplex subunit 1 [K03957]
* ndufb2 (114160662): NADH dehydrogenase [ubiquinone] 1 beta subcomplex subunit 2, mitochondrial isoform X1 [K03958]
* ndufb3 (114146644): NADH dehydrogenase [ubiquinone] 1 beta subcomplex subunit 3 [K03959]
* ndufb4 (114136780): NADH dehydrogenase [ubiquinone] 1 beta subcomplex subunit 4 [K03960]
* ndufb5 (114150639): NADH dehydrogenase [ubiquinone] 1 beta subcomplex subunit 5, mitochondrial [K03961]
* ndufb6 (114143847): NADH dehydrogenase [ubiquinone] 1 beta subcomplex subunit 6 [K03962]
* ndufb7 (114144681): NADH dehydrogenase [ubiquinone] 1 beta subcomplex subunit 7 [K03963]
* ndufb8 (114151888): NADH dehydrogenase [ubiquinone] 1 beta subcomplex subunit 8, mitochondrial [K03964]
* ndufb9 (114156519): NADH dehydrogenase [ubiquinone] 1 beta subcomplex subunit 9 isoform X1 [K03965]
* ndufb10 (114160328): NADH dehydrogenase [ubiquinone] 1 beta subcomplex subunit 10 [K03966]
* ndufc1 (114152561): NADH dehydrogenase [ubiquinone] 1 subunit C1, mitochondrial [K03967]
* ndufc2 (114161592): NADH dehydrogenase [ubiquinone] 1 subunit C2-like isoform X1 [K03968]
* gpaa1 (114146399): glycosylphosphatidylinositol anchor attachment 1 protein [K05289]
* pigk (114146377): GPI-anchor transamidase isoform X1 [K05290]
* pigs (114153326): GPI transamidase component PIG-S [K05291]
* pigt (114146720): GPI transamidase component PIG-T [K05292]
* 114136252: phosphatidylinositol glycan anchor biosynthesis class U protein-like [K05293]
* 114136253: phosphatidylinositol glycan anchor biosynthesis class U protein-like [K05293]
* 114136254: phosphatidylinositol glycan anchor biosynthesis class U protein-like [K05293]
* 114136255: LOW QUALITY PROTEIN: phosphatidylinositol glycan anchor biosynthesis class U protein-like [K05293]
* 114136261: phosphatidylinositol glycan anchor biosynthesis class U protein-like [K05293]
* 114138409: cytochrome c [K08738]
* 114148921: cytochrome c-b [K08738]
* b4galnt3b (114160760): beta-1,4-N-acetylgalactosaminyltransferase 3-like [K09656; EC 2.4.1.244]
* b4galnt4a (114135595): N-acetyl-beta-glucosaminyl-glycoprotein 4-beta-N-acetylgalactosaminyltransferase 1-like [K09657; EC 2.4.1.244]
* chst8 (114143573): carbohydrate sulfotransferase 8-like [K09672; EC 2.8.2.-]
* 114149756: carbohydrate sulfotransferase 8-like [K09672; EC 2.8.2.-]
* chst10 (114137531): carbohydrate sulfotransferase 10 [K09674; EC 2.8.2.-]
* b3gat2 (114137391): galactosylgalactosylxylosylprotein 3-beta-glucuronosyltransferase 2 isoform X1 [K10157; EC 2.4.1.135]
* ndufb11 (114142539): NADH dehydrogenase [ubiquinone] 1 beta subcomplex subunit 11, mitochondrial [K11351]
* ndufa12 (114141329): NADH dehydrogenase [ubiquinone] 1 alpha subcomplex subunit 12 [K11352]
* ndufa13 (114146890): NADH dehydrogenase [ubiquinone] 1 alpha subcomplex subunit 13 [K11353]
* pdhx (114133464): pyruvate dehydrogenase protein X component, mitochondrial [K13997]
* 114140284: 6-phosphofructo-2-kinase/fructose-2, 6-bisphosphatase-like isoform X1 [K19028; EC 2.7.1.105, 3.1.3.46]
* 114140364: 6-phosphofructo-2-kinase/fructose-2, 6-bisphosphatase 1-like isoform X1 [K19028; EC 2.7.1.105, 3.1.3.46]
* pfkfb2b (114135753): 6-phosphofructo-2-kinase/fructose-2, 6-bisphosphatase 2-like isoform X1 [K19029; EC 2.7.1.105, 3.1.3.46]
* 114145473: 6-phosphofructo-2-kinase/fructose-2, 6-bisphosphatase 2-like isoform X1 [K19029; EC 2.7.1.105, 3.1.3.46]
* pfkfb4a (114135942): 6-phosphofructo-2-kinase/fructose-2, 6-bisphosphatase 4-like isoform X1 [K19030; EC 2.7.1.105, 3.1.3.46]
* pfkfb4b (114136164): 6-phosphofructo-2-kinase/fructose-2, 6-bisphosphatase 4-like isoform X1 [K19030; EC 2.7.1.105, 3.1.3.46]

Modules complete in this genome:
* Steroid hormone biosynthesis, cholesterol => pregnenolone => progesterone (M00107)
* C21-Steroid hormone biosynthesis, progesterone => cortisol/cortisone (M00109)
* C19/C18-Steroid hormone biosynthesis, pregnenolone => androstenedione => estrone (M00110)
* Serine biosynthesis, glycerate-3P => serine (M00020)
* GABA (gamma-Aminobutyrate) shunt (M00027)
* Thyroid hormone biosynthesis, tyrosine => triiodothyronine/thyroxine (M00043)
* C10-C20 isoprenoid biosynthesis, non-plant eukaryotes (M00367)
* Urea cycle (M00029)
* Methionine degradation (M00035)
* Ubiquinone biosynthesis, eukaryotes, 4-hydroxybenzoate + polyprenyl-PP => ubiquinone (M00128)
* Pyrimidine degradation, uracil => beta-alanine, thymine => 3-aminoisobutanoate (M00046)
* De novo purine biosynthesis, PRPP + glutamine => IMP (M00048)
* Adenine ribonucleotide biosynthesis, IMP => ADP,ATP (M00049)
* Guanine ribonucleotide biosynthesis, IMP => GDP,GTP (M00050)
* Pyrimidine ribonucleotide biosynthesis, UMP => UDP/UTP,CDP/CTP (M00052)
* Inositol phosphate metabolism, PI=> PIP2 => Ins(1,4,5)P3 => Ins(1,3,4,5)P4 (M00130)
* Inositol phosphate metabolism, Ins(1,3,4,5)P4 => Ins(1,3,4)P3 => myo-inositol (M00131)
* Inositol phosphate metabolism, Ins(1,3,4)P3 => phytate (M00132)
* Polyamine biosynthesis, arginine => ornithine => putrescine (M00134)
* Lysine degradation, lysine => saccharopine => acetoacetyl-CoA (M00032)
* Deoxyribonucleotide biosynthesis, ADP/GDP/CDP/UDP => dATP/dGTP/dCTP/dUTP (M00053)
* Methionine salvage pathway (M00034)
* Leucine degradation, leucine => acetoacetate + acetyl-CoA (M00036)
* beta-Oxidation, acyl-CoA synthesis (M00086)
* GABA biosynthesis, eukaryotes, putrescine => GABA (M00135)
* GPI-anchor biosynthesis, core oligosaccharide (M00065)
* Lactosylceramide biosynthesis (M00066)
* C1-unit interconversion, eukaryotes (M00141)
* NADH:ubiquinone oxidoreductase, mitochondria (M00142)
* N-glycan precursor biosynthesis (M00055)
* Glycosaminoglycan biosynthesis, linkage tetrasaccharide (M00057)
* Glycosaminoglycan biosynthesis, chondroitin sulfate backbone (M00058)
* Glycosaminoglycan biosynthesis, heparan sulfate backbone (M00059)
* Cysteine biosynthesis, homocysteine + serine => cysteine (M00338)
* Melatonin biosynthesis, animals, tryptophan => serotonin => melatonin (M00037)
* Tryptophan metabolism, tryptophan => kynurenine => 2-aminomuconate (M00038)
* Catecholamine biosynthesis, tyrosine => dopamine => noradrenaline => adrenaline (M00042)
* Tyrosine degradation, tyrosine => homogentisate (M00044)
* Histidine degradation, histidine => N-formiminoglutamate => glutamate (M00045)
* Creatine pathway (M00047)
* NADH dehydrogenase (ubiquinone) Fe-S protein/flavoprotein complex, mitochondria (M00143)
* NADH dehydrogenase (ubiquinone) 1 alpha subcomplex (M00146)
* NADH dehydrogenase (ubiquinone) 1 beta subcomplex (M00147)
* Succinate dehydrogenase (ubiquinone) (M00148)
* Citrate cycle, first carbon oxidation, oxaloacetate => 2-oxoglutarate (M00010)
* Citrate cycle, second carbon oxidation, 2-oxoglutarate => oxaloacetate (M00011)
* Glycolysis, core module involving three-carbon compounds (M00002)
* Gluconeogenesis, oxaloacetate => fructose-6P (M00003)
* Pentose phosphate pathway (Pentose phosphate cycle) (M00004)
* PRPP biosynthesis, ribose-5P => PRPP (M00005)
* Pentose phosphate pathway, oxidative phase, glucose-6P => ribulose-5P (M00006)
* Glycolysis (Embden-Meyerhof pathway), glucose => pyruvate (M00001)
* Glutathione biosynthesis, glutamate => glutathione (M00118)
* Fatty acid elongation in endoplasmic reticulum (M00415)
* Pentose phosphate pathway, non-oxidative phase, fructose-6P => ribose-5P (M00007)
* Citrate cycle (TCA cycle, Krebs cycle) (M00009)
* Cholecalciferol biosynthesis (M00103)
* Glucuronate pathway (uronate pathway) (M00014)
* Proline biosynthesis, glutamate => proline (M00015)
* Coenzyme A biosynthesis, pantothenate => CoA (M00120)
* C5 isoprenoid biosynthesis, mevalonate pathway (M00095)
* Acylglycerol degradation (M00098)
* Sphingosine biosynthesis (M00099)
* Sphingosine degradation (M00100)
* Cholesterol biosynthesis, FPP => cholesterol (M00101)
* Propanoyl-CoA metabolism, propanoyl-CoA => succinyl-CoA (M00741)
* Purine degradation, xanthine => urea (M00546)
* Cytochrome bc1 complex respiratory unit (M00151)
* Cytochrome bc1 complex (M00152)
* Cytochrome c oxidase (M00154)
* UDP-Glc biosynthesis, Glc => UDP-Glc (M00549)
* Betaine biosynthesis, choline => betaine (M00555)
* Glycine cleavage system (M00621)
* Galactose degradation, Leloir pathway, galactose => alpha-D-glucose-1P (M00632)
* UDP-Gal biosynthesis, Gal => UDP-Gal (M00554)
* Sulfoglycolipids biosynthesis, ceramide/1-alkyl-2-acylglycerol => sulfatide/seminolipid (M00067)
* Glycosphingolipid biosynthesis, ganglio series, LacCer => GT3 (M00069)
* Glycosphingolipid biosynthesis, lacto-series, LacCer => Lc4Cer (M00070)
* Glycosphingolipid biosynthesis, neolacto-series, LacCer => nLc4Cer (M00071)
* N-glycosylation by oligosaccharyltransferase (M00072)
* N-glycan precursor trimming (M00073)
* N-glycan biosynthesis, complex type (M00075)
* Dermatan sulfate degradation (M00076)
* Chondroitin sulfate degradation (M00077)
* V-type ATPase, eukaryotes (M00160)
* Heparan sulfate degradation (M00078)
* Keratan sulfate degradation (M00079)
* Fatty acid biosynthesis, initiation (M00082)
* Fatty acid biosynthesis, elongation (M00083)
* Pyruvate oxidation, pyruvate => acetyl-CoA (M00307)
* Fatty acid elongation in mitochondria (M00085)
* beta-Oxidation (M00087)
* Triacylglycerol biosynthesis (M00089)
* Phosphatidylcholine (PC) biosynthesis, choline => PC (M00090)
* Phosphatidylcholine (PC) biosynthesis, PE => PC (M00091)
* Phosphatidylethanolamine (PE) biosynthesis, ethanolamine => PE (M00092)
* Ceramide biosynthesis (M00094)
* beta-Oxidation, peroxisome, VLCFA (M00861)
* Fatty acid biosynthesis in mitochondria, animals (M00873)
* Heme biosynthesis, animals and fungi, glycine => heme (M00868)
* Tetrahydrobiopterin biosynthesis, GTP => BH4 (M00842)
* Arginine biosynthesis, ornithine => arginine (M00844)
* Glycogen degradation, glycogen => glucose-6P (M00855)
* Glycogen biosynthesis, glucose-1P => glycogen/starch (M00854)
* Lipoic acid biosynthesis, eukaryotes, octanoyl-ACP => dihydrolipoyl-H (M00882)
* Lipoic acid biosynthesis, animals and bacteria, octanoyl-ACP => dihydrolipoyl-H => dihydrolipoyl-E2 (M00883)
* Molybdenum cofactor biosynthesis, GTP => molybdenum cofactor (M00880)
* UDP-GlcNAc biosynthesis, eukaryotes, Fru-6P => UDP-GlcNAc (M00892)
* O-glycan biosynthesis, mannose type (core M3) (M00872)
* Pyrimidine deoxyribonucleotide biosynthesis, UDP => dTTP (M00938)
* Proline degradation, proline => glutamate (M00970)
* Proline metabolism (M00972)
* Guanine ribonucleotide degradation, GMP => Urate (M00959)
* CMP-Neu5Ac/Neu5Gc biosynthesis, animals, UDP-GlcNAc => CMP-Neu5Ac => CMP-Neu5Gc (M00955)
* Betaine metabolism, animals, betaine => glycine (M00974)
* Adenine ribonucleotide degradation, AMP => Urate (M00958)
* NAD biosynthesis, tryptophan => quinolinate => NAD (M00912)
* GDP-L-Fuc biosynthesis, GDP-Man => GDP-L-Fuc (M01016)
* GPI-anchor remodeling (M00983)
* UDP-GlcNAc biosynthesis, GlcNAc => UDP-GlcNAc (M01003)
* GDP-Man biosynthesis, Man => GDP-Man (M01015)
* GDP-L-Fuc biosynthesis, L-Fuc => GDP-L-Fuc (M01001)
* GDP-Man biosynthesis, Fru-6P => GDP-Man (M01000)
* C19-Steroid hormone biosynthesis, pregnenolone => testosterone => dihydrotestosterone (M00976)

Related pathways:
* Glycolysis / Gluconeogenesis; Citrate cycle (TCA cycle); Pentose phosphate pathway; Pentose and glucuronate interconversions; Fructose and mannose metabolism; Galactose metabolism; Ascorbate and aldarate metabolism; Fatty acid biosynthesis; Fatty acid elongation; Fatty acid degradation; Steroid biosynthesis; Primary bile acid biosynthesis; Ubiquinone and other terpenoid-quinone biosynthesis; Steroid hormone biosynthesis; Oxidative phosphorylation; Arginine biosynthesis; Purine metabolism; Caffeine metabolism; Pyrimidine metabolism; Alanine, aspartate and glutamate metabolism; Glycine, serine and threonine metabolism; Cysteine and methionine metabolism; Valine, leucine and isoleucine degradation; Valine, leucine and isoleucine biosynthesis; Lysine degradation; Arginine and proline metabolism; Histidine metabolism; Tyrosine metabolism; Phenylalanine metabolism; Tryptophan metabolism; Phenylalanine, tyrosine and tryptophan biosynthesis; beta-Alanine metabolism; Taurine and hypotaurine metabolism; Phosphonate and phosphinate metabolism; Selenocompound metabolism; D-Amino acid metabolism; Glutathione metabolism; Starch and sucrose metabolism; N-Glycan biosynthesis; Other glycan degradation; Mucin type O-glycan biosynthesis; Various types of N-glycan biosynthesis; Other types of O-glycan biosynthesis; Mannose type O-glycan biosynthesis; Amino sugar and nucleotide sugar metabolism; Neomycin, kanamycin and gentamicin biosynthesis; Glycosaminoglycan degradation; Glycosaminoglycan biosynthesis - chondroitin sulfate / dermatan sulfate; Glycosaminoglycan biosynthesis - keratan sulfate; Glycosaminoglycan biosynthesis - heparan sulfate / heparin; Glycerolipid metabolism; Inositol phosphate metabolism; Glycosylphosphatidylinositol (GPI)-anchor biosynthesis; Glycerophospholipid metabolism; Ether lipid metabolism; Arachidonic acid metabolism; Linoleic acid metabolism; alpha-Linolenic acid metabolism; Sphingolipid metabolism; Glycosphingolipid biosynthesis - lacto and neolacto series; Glycosphingolipid biosynthesis - globo and isoglobo series; Glycosphingolipid biosynthesis - ganglio series; Pyruvate metabolism; Glyoxylate and dicarboxylate metabolism; Propanoate metabolism; Butanoate metabolism; One carbon pool by folate; Thiamine metabolism; Riboflavin metabolism; Vitamin B6 metabolism; Nicotinate and nicotinamide metabolism; Pantothenate and CoA biosynthesis; Biotin metabolism; Lipoic acid metabolism; Folate biosynthesis; Retinol metabolism; Porphyrin metabolism; Terpenoid backbone biosynthesis; Nitrogen metabolism; Sulfur metabolism; Metabolism of xenobiotics by cytochrome P450; Drug metabolism - cytochrome P450; Drug metabolism - other enzymes; Biosynthesis of unsaturated fatty acids
